RaH1_transposed_filled_constrained (YahyaFarooqi/AntiGEM): Glycolysis / Gluconeogenesis
Organism: Bacillus subtilis subsp. subtilis str. 168
10 reactions and 14 genes.
The model file names no subsystems; reactions are grouped by the subsystem or pathway that their identifiers have in BiGG, VMH, KEGG or MetaCyc, so a group may be only a fragment of its pathway.

- D-Glycerate 2-phosphate ⇌ H2O + Phosphoenolpyruvate in the cytosol. Enolase (EC 4.2.1.11), encoded by eno.
- ADP + H+ + Phosphoenolpyruvate → ATP + Pyruvate in the cytosol. Pyruvate kinase (EC 2.7.1.40), encoded by pyk.
- Coenzyme A + Nicotinamide adenine dinucleotide + Pyruvate → Acetyl-CoA + CO2 + Nicotinamide adenine dinucleotide - reduced in the cytosol. Pyruvate dehydrogenase (EC 1.8.1.4, 1.2.1.51, 1.2.4.1, 2.3.1.12), encoded by pdhA and pdhB and pdhC and pdhD.
- D-Glucose 6-phosphate ⇌ D-Fructose 6-phosphate in the cytosol. Glucose-6-phosphate isomerase (EC 5.3.1.9), encoded by pgi.
- ATP + D-Fructose 6-phosphate → ADP + D-Fructose 1,6-bisphosphate + H+ in the cytosol. Phosphofructokinase (EC 2.7.1.11), encoded by pfkA.
- D-Fructose 1,6-bisphosphate ⇌ Dihydroxyacetone phosphate + Glyceraldehyde 3-phosphate in the cytosol. Fructose-bisphosphate aldolase (EC 4.1.2.13), encoded by iolJ or fbaA.
- Dihydroxyacetone phosphate ⇌ Glyceraldehyde 3-phosphate in the cytosol. Triose-phosphate isomerase (EC 5.3.1.1), encoded by tpiA.
- Glyceraldehyde 3-phosphate + Nicotinamide adenine dinucleotide + Phosphate → 3-Phospho-D-glyceroyl phosphate + H+ + Nicotinamide adenine dinucleotide - reduced in the cytosol. Glyceraldehyde-3-phosphate dehydrogenase (EC 1.2.1.12, 1.2.1.59), encoded by gapA.
- 3-Phospho-D-glycerate + ATP ⇌ 3-Phospho-D-glyceroyl phosphate + ADP in the cytosol. Phosphoglycerate kinase (EC 2.7.2.3), encoded by pgk.
- D-Glycerate 2-phosphate ⇌ 3-Phospho-D-glycerate in the cytosol. Phosphoglycerate mutase (EC 5.4.2.1, 5.4.2.11, 5.4.2.12), encoded by pgm.

Genes: iolJ, fbaA, gapA, eno, pgi, pyk, tpiA, pdhA, pdhB, pdhC, pdhD, pfkA, pgk, pgm